Path2Models BMID000000141614: Phenylalanine metabolism
Organism: Acetobacter pasteurianus IFO 3283-22
8 reactions and 8 genes.
The model assigns no subsystems; reactions are grouped by the KEGG pathway of their KEGG reaction, so a group may be only a fragment of its pathway. Arrows are two-way because the pipeline did not curate directions.

- 2-oxoglutarate + L-phenylalanine <-> keto-phenylpyruvate + L-glutamate in the intracellular. L-Phenylalanine:2-oxoglutarate aminotransferase (EC 2.6.1.1, 2.6.1.24, 2.6.1.42, 2.6.1.5, 2.6.1.57, 2.6.1.58, 2.6.1.60, 2.6.1.7, 2.6.1.9), encoded by APA22_23090 or APA22_19530 or APA22_19540 or APA22_20750.
- H2O + D-phenylalanine zwitterion + an oxidized electron acceptor <-> NH4(+) + keto-phenylpyruvate + AH2 in the intracellular. D-phenylalanine:acceptor oxidoreductase (deaminating) (EC 1.4.99.1), encoded by APA22_06230 or APA22_24980.
- H2O + NAD(+) + L-phenylalanine <-> H(+) + NADH(2-) + NH4(+) + keto-phenylpyruvate in the intracellular. L-phenylalanine:NAD+ oxidoreductase (deaminating) (EC 1.4.1.20, 1.4.1.9), encoded by APA22_19530 or APA22_19540 or APA22_20750 or APA22_23090.
- H2O + phenylacetaldehyde + NAD(+) <-> 2 H(+) + NADH(2-) + phenylacetate in the intracellular. Phenylacetaldehyde:NAD+ oxidoreductase (EC 1.2.1.39, 1.2.1.5), encoded by APA22_22090.
- H2O + phenylacetaldehyde + NADP(+) <-> H(+) + H(+) + phenylacetate + NADPH in the intracellular. Aldehyde:NADP+ oxidoreductase (EC 1.2.1.39, 1.2.1.5), encoded by APA22_22090.
- H2O + dioxygen + L-phenylalanine <-> NH4(+) + keto-phenylpyruvate + hydrogen peroxide in the intracellular. L-Phenylalanine:oxygen oxidoreductase (deaminating) (EC 1.4.3.2), encoded by APA22_19530 or APA22_19540 or APA22_20750 or APA22_23090.
- pyruvate + L-phenylalanine <-> keto-phenylpyruvate + L-alanine zwitterion in the intracellular. L-phenylalanine:pyruvate aminotransferase (EC 2.6.1.58), encoded by APA22_19530 or APA22_19540 or APA22_20750 or APA22_23090.
- H2O + 2,3-didehydroadipoyl-CoA <-> 3-hydroxyadipyl-CoA in the intracellular. (3S)-3-hydroxyacyl-CoA hydro-lyase (EC 4.2.1.17), encoded by APA22_22590.

Genes: APA22_23090, APA22_19530, APA22_19540, APA22_20750, APA22_06230, APA22_24980, APA22_22090, APA22_22590